THRBIOSYN-GS in Brevundimonas naejangsanensis
Subsystem of Brevundimonas-naejangsanensis (paromita98/RECONSTRUCTION-OF-GENOME-SCALE-METABOLIC-MODEL), a genome-scale metabolic model of Brevundimonas naejangsanensis. It holds 7 reactions and 3 genes.

1. ATP:L-aspartate 4-phosphotransferase, EC 2.7.2.4
   ATP + L-Aspartate ⇌ ADP + 4-Phospho-L-aspartate  (cytosol)
   Genes: NZ_CP032707_1_1371172_1372407
   KEGG R00480; MetaNetX MNXR96085

2. L-Aspartate-4-semialdehyde:NADP+ oxidoreductase (phosphorylating), EC 1.2.1.11
   Phosphate + NADP + L-Aspartate4-semialdehyde ⇌ H+ + NADPH + 4-Phospho-L-aspartate  (cytosol)
   Genes: NZ_CP032707_1_1043961_1042936
   KEGG R02291; MetaNetX MNXR96039

3. L-Homoserine:NAD+ oxidoreductase, EC 1.1.1.3
   H+ + NADH + L-Aspartate4-semialdehyde → NAD + L-Homoserine  (cytosol)
   KEGG R01773; MetaNetX MNXR100735

4. ATP:L-homoserine O-phosphotransferase, EC 2.7.1.39
   ATP + L-Homoserine → H+ + ADP + O-Phospho-L-homoserine  (cytosol)
   Genes: NZ_CP032707_1_453837_452899
   KEGG R01771; MetaNetX MNXR100737

5. O-phospho-L-homoserine phosphate-lyase (adding water;L-threonine-forming), EC 4.2.3.1
   H2O + O-Phospho-L-homoserine ⇌ Phosphate + L-Threonine  (cytosol)
   KEGG R01466; MetaNetX MNXR104846

6. L-Homoserine:NADP+ oxidoreductase, EC 1.1.1.3
   H+ + NADPH + L-Aspartate4-semialdehyde → NADP + L-Homoserine  (cytosol)
   KEGG R01775; MetaNetX MNXR100734

7. O-Phospho-4-hydroxy-L-threonine phospho-lyase (adding water), EC 4.2.3.1
   H2O + 4-(Phosphonooxy)-threonine ⇌ Phosphate + 4-Hydroxy-L-threonine  (cytosol)
   KEGG R05086; MetaNetX MNXR95024